SRR9275336.asm1 (Gibbons-Lab/2021_microbiome_course_data): Pentose and glucuronate interconversions
Organism: an organism or community that the file does not name
7 reactions and 3 genes.
The model file names no subsystems; reactions are grouped by the subsystem or pathway that their identifiers have in BiGG, VMH, KEGG or MetaCyc, so a group may be only a fragment of its pathway.

- Alpha-L-Arabinan (3 subunits) + 2 H2O => 3 L-Arabinose in the extracellular space. Alpha-N-arabinofuranosidase, encoded by k141_66_5.
- D-Arabitol [extracellular space] + H+ [extracellular space] => D-Arabitol [cytosol] + H+ [cytosol]. D-arabinitol transport in via proton symporter, encoded by k141_34_58.
- D-Arabitol + Nicotinamide adenine dinucleotide <=> H+ + Nicotinamide adenine dinucleotide - reduced + D-Xylulose in the cytosol. D-arabitol dehydrogenase (EC 1.1.1.11), no gene assigned.
- L-Arabinose + H+ + Nicotinamide adenine dinucleotide phosphate - reduced => L Arabinitol + Nicotinamide adenine dinucleotide phosphate in the cytosol. Arabinose reductase (EC 1.1.1.2, 1.1.1.21), encoded by k141_52_200.
- H+ [extracellular space] + Ribitol [extracellular space] => H+ [cytosol] + Ribitol [cytosol]. Ribitol transport in via proton symporter, encoded by k141_34_58.
- Nicotinamide adenine dinucleotide + Ribitol <=> H+ + Nicotinamide adenine dinucleotide - reduced + D-Ribulose in the cytosol. Ribitol dehydrogenase (EC 1.1.1.56), no gene assigned.
- ATP + D-Ribulose => ADP + H+ + D-Ribulose 5-phosphate in the cytosol. D-ribulokinase (D-ribulose) (EC 2.7.1.16, 2.7.1.47), no gene assigned.